Degradation of aromatic compounds - Paenibacillus tundrae
KEGG pathway ptun01220
Organism: Paenibacillus tundrae (Prokaryotes > Bacteria > Bacilli > Paenibacillus)
Derived from the reference map by orthology, which does not show that the pathway is active here.
Only part of this genome's gene assignments is listed here.
Class: Pathway map

Benzoate degradation, benzoate => catechol / methylbenzoate => methylcatechol (module M00551, partly present):
1) Benzoate => (1R,6S)-1,6-Dihydroxycyclohexa-2,4-diene-1-carboxylate. Reaction R05621.
2) (1R,6S)-1,6-Dihydroxycyclohexa-2,4-diene-1-carboxylate => Catechol. (1R,6S)-1,6-Dihydroxycyclohexa-2,4-diene-1-carboxylate + NAD+ <=> Catechol + NADH + CO2 + H+ (R00813, EC 1.3.1.25). Catalysed by dihydroxycyclohexadiene carboxylate dehydrogenase: V6W81_15400.
3) New starting compound: Toluate => cis-1,2-Dihydroxy-4-methylcyclohexa-3,5-diene-1-carboxylate. Reaction R05290.
4) cis-1,2-Dihydroxy-4-methylcyclohexa-3,5-diene-1-carboxylate => 4-Methylcatechol. cis-1,2-Dihydroxy-4-methylcyclohexa-3,5-diene-1-carboxylate + NAD+ <=> 4-Methylcatechol + CO2 + NADH + H+ (R05292, EC 1.3.1.67). Catalysed by dihydroxycyclohexadiene carboxylate dehydrogenase: V6W81_15400.
5) New starting compound: o-Toluate => 1,2-Dihydroxy-6-methylcyclohexa-3,5-dienecarboxylate. Reaction R05428.
6) 1,2-Dihydroxy-6-methylcyclohexa-3,5-dienecarboxylate => 2,3-Dihydroxytoluene. 1,2-Dihydroxy-6-methylcyclohexa-3,5-dienecarboxylate + NAD+ <=> 2,3-Dihydroxytoluene + NADH + CO2 + H+ (R05314, EC 1.3.1.68). Catalysed by dihydroxycyclohexadiene carboxylate dehydrogenase: V6W81_15400.
7) New starting compound: m-Methylbenzoate => 1,6-Dihydroxy-5-methylcyclohexa-2,4-dienecarboxylate. Reaction R05665.
8) 1,6-Dihydroxy-5-methylcyclohexa-2,4-dienecarboxylate => 2,3-Dihydroxytoluene. 1,6-Dihydroxy-5-methylcyclohexa-2,4-dienecarboxylate + NAD+ <=> 2,3-Dihydroxytoluene + CO2 + NADH + H+ (R05309, EC 1.3.1.-). Catalysed by dihydroxycyclohexadiene carboxylate dehydrogenase: V6W81_15400.

Further reactions:
- Acetaldehyde => Acetyl-CoA. Acetaldehyde + CoA + NAD+ <=> Acetyl-CoA + NADH + H+ (R00228, EC 1.2.1.10). Catalysed by acetaldehyde dehydrogenase / alcohol dehydrogenase: adhE (V6W81_19260).
- cis-1,2-Dihydroxy-4-methylcyclohexa-3,5-diene-1-carboxylate => 4-Methylcatechol. cis-1,2-Dihydroxy-4-methylcyclohexa-3,5-diene-1-carboxylate + NADP+ <=> 4-Methylcatechol + CO2 + NADPH + H+ (R05293, EC 1.3.1.67). Catalysed by dihydroxycyclohexadiene carboxylate dehydrogenase: V6W81_15400.
- 1-Hydroxymethylnaphthalene => 1-Naphthaldehyde. 1-Hydroxymethylnaphthalene + NAD+ <=> 1-Naphthaldehyde + NADH + H+ (R06917, EC 1.1.1.1). Catalysed by acetaldehyde dehydrogenase / alcohol dehydrogenase: adhE.
- (2-Naphthyl)methanol => 2-Naphthaldehyde. (2-Naphthyl)methanol + NAD+ <=> 2-Naphthaldehyde + NADH + H+ (R06927, EC 1.1.1.1). Catalysed by acetaldehyde dehydrogenase / alcohol dehydrogenase: adhE.
- 5-Fluorocyclohexadiene-cis,cis-1,2-diol-1-carboxylate => 4-Fluorocatechol. 5-Fluorocyclohexadiene-cis,cis-1,2-diol-1-carboxylate + NAD+ <=> 4-Fluorocatechol + NADH + CO2 + H+ (R08112, EC 1.3.1.25). Catalysed by dihydroxycyclohexadiene carboxylate dehydrogenase: V6W81_15400.
- 4-Fluorocyclohexadiene-cis,cis-1,2-diol-1-carboxylate => 4-Fluorocatechol. 4-Fluorocyclohexadiene-cis,cis-1,2-diol-1-carboxylate + NAD+ <=> 4-Fluorocatechol + NADH + CO2 + H+ (R08113, EC 1.3.1.25). Catalysed by dihydroxycyclohexadiene carboxylate dehydrogenase: V6W81_15400.
